Eggerthella_lenta_DSM11863 (turnbaughlab/2022_Elenta_metabolicReconstructions): Phenylalanine metabolism
Organism: Eggerthella lenta
13 reactions and 27 genes.

1. L-Arogenate hydro-lyase (AROH), EC 4.2.1.51, 4.2.1.91
   L-Arogenate + proton => carbon dioxide + Water + L-phenylalanine  (cytosol)
   Genes: Eggerthella_lenta_DSM11863.CDS.1840 or Eggerthella_lenta_DSM11863.CDS.1840_CDS

2. Phenylalanine Transaminase (PHETA1), EC 2.6.1.1, 2.6.1.5, 2.6.1.57
   2-Oxoglutarate + L-phenylalanine <=> L-glutamate + keto-phenylpyruvate  (cytosol)
   Genes: (Eggerthella_lenta_DSM11863.CDS.3131_CDS or Eggerthella_lenta_DSM11863.CDS.3131) or ((Eggerthella_lenta_DSM11863.CDS.2659_CDS or Eggerthella_lenta_DSM11863.CDS.2659) and unknown gene)

3. L-Phenylalanine Carboxy-Lyase (PHYCBOXL), EC 4.1.1.28, 4.1.1.53
   proton + L-phenylalanine => carbon dioxide + 2-phenylethanaminium  (cytosol)
   Genes: Eggerthella_lenta_DSM11863.CDS.2066 or Eggerthella_lenta_DSM11863.CDS.2066_CDS

4. 3-deoxy-D-arabino-heptulosonate 7-phosphate synthetase (DDPA), EC 2.5.1.54
   D-Erythrose 4-phosphate + Water + Phosphoenolpyruvate => 2-Dehydro-3-deoxy-D-arabino-heptonate 7-phosphate + hydrogenphosphate  (cytosol)
   Genes: unknown genes and (Eggerthella_lenta_DSM11863.CDS.955 or Eggerthella_lenta_DSM11863.CDS.955_CDS)

5. 3-dehydroquinate synthase (DHQS), EC 4.2.3.4
   2-Dehydro-3-deoxy-D-arabino-heptonate 7-phosphate => 3-Dehydroquinate + hydrogenphosphate  (cytosol)
   Genes: Eggerthella_lenta_DSM11863.CDS.2369_CDS or Eggerthella_lenta_DSM11863.CDS.2369

6. 3-dehydroquinate dehydratase, irreversible (DHQTi), EC 4.2.1.10
   3-Dehydroquinate => 3-Dehydroshikimate + Water  (cytosol)
   Genes: Eggerthella_lenta_DSM11863.CDS.2368_CDS or Eggerthella_lenta_DSM11863.CDS.2368

7. shikimate dehydrogenase (SHK3Dr), EC 1.1.1.25, 1.1.1.282
   3-Dehydroshikimate + proton + Nicotinamide adenine dinucleotide phosphate - reduced <=> Nicotinamide adenine dinucleotide phosphate + Shikimate  (cytosol)
   Genes: Eggerthella_lenta_DSM11863.CDS.2372_CDS or Eggerthella_lenta_DSM11863.CDS.2372

8. shikimate kinase (SHKK), EC 2.7.1.71
   ATP + Shikimate => ADP + proton + Shikimate 5-phosphate  (cytosol)
   Genes: Eggerthella_lenta_DSM11863.CDS.2474_CDS or Eggerthella_lenta_DSM11863.CDS.2370 or Eggerthella_lenta_DSM11863.CDS.2370_CDS or Eggerthella_lenta_DSM11863.CDS.2474

9. 3-phosphoshikimate 1-carboxyvinyltransferase (PSCVT), EC 2.5.1.19
   Phosphoenolpyruvate + Shikimate 5-phosphate <=> 5-O-(1-Carboxyvinyl)-3-phosphoshikimate + hydrogenphosphate  (cytosol)
   Genes: Eggerthella_lenta_DSM11863.CDS.855 or Eggerthella_lenta_DSM11863.CDS.855_CDS

10. chorismate synthase (CHORS), EC 4.2.3.5
   5-O-(1-Carboxyvinyl)-3-phosphoshikimate => chorismate + hydrogenphosphate  (cytosol)
   Genes: Eggerthella_lenta_DSM11863.CDS.2371_CDS or Eggerthella_lenta_DSM11863.CDS.2371

11. Chorismate mutase (CHORM), EC 5.4.99.5
   chorismate => Prephenate  (cytosol)
   Genes: g.1738.peg.1805

12. L-arogenate:2-oxoglutarate aminotransferase (LARGNAT)
   L-Arogenate + Oxaloacetate <=> L-aspartate + Prephenate  (cytosol)
   Genes: Eggerthella_lenta_DSM11863.CDS.3131_CDS or Eggerthella_lenta_DSM11863.CDS.3131

13. prephenate dehydratase (PPNDH), EC 4.2.1.51, 4.2.1.91
   proton + Prephenate => carbon dioxide + Water + keto-phenylpyruvate  (cytosol)
   Genes: (Eggerthella_lenta_DSM11863.CDS.788 or Eggerthella_lenta_DSM11863.CDS.788_CDS) or (Eggerthella_lenta_DSM11863.CDS.1840_CDS or Eggerthella_lenta_DSM11863.CDS.1840)

Genes: Eggerthella_lenta_DSM11863.CDS.1840, Eggerthella_lenta_DSM11863.CDS.1840_CDS, Eggerthella_lenta_DSM11863.CDS.2371_CDS, Eggerthella_lenta_DSM11863.CDS.2371, Eggerthella_lenta_DSM11863.CDS.955, Eggerthella_lenta_DSM11863.CDS.955_CDS, Eggerthella_lenta_DSM11863.CDS.2369_CDS, Eggerthella_lenta_DSM11863.CDS.2369, Eggerthella_lenta_DSM11863.CDS.2368_CDS, Eggerthella_lenta_DSM11863.CDS.2368, Eggerthella_lenta_DSM11863.CDS.3131_CDS, Eggerthella_lenta_DSM11863.CDS.3131, Eggerthella_lenta_DSM11863.CDS.2659_CDS, Eggerthella_lenta_DSM11863.CDS.2659, Eggerthella_lenta_DSM11863.CDS.2066, Eggerthella_lenta_DSM11863.CDS.2066_CDS, Eggerthella_lenta_DSM11863.CDS.788, Eggerthella_lenta_DSM11863.CDS.788_CDS, Eggerthella_lenta_DSM11863.CDS.855, Eggerthella_lenta_DSM11863.CDS.855_CDS, Eggerthella_lenta_DSM11863.CDS.2372_CDS, Eggerthella_lenta_DSM11863.CDS.2372, Eggerthella_lenta_DSM11863.CDS.2474_CDS, Eggerthella_lenta_DSM11863.CDS.2370, Eggerthella_lenta_DSM11863.CDS.2370_CDS, Eggerthella_lenta_DSM11863.CDS.2474, g.1738.peg.1805